GCF_022132425.1 (pascalaldo/bigg_models_data): Riboflavin metabolism
Organism: an organism or community that the file does not name
3 reactions and 5 genes.
The model file names no subsystems; reactions are grouped by the subsystem or pathway that their identifiers have in BiGG, VMH, KEGG or MetaCyc, so a group may be only a fragment of its pathway.

reaction | equation | compartment | EC | gene rule | PMID
ACP1_FMN: Acid phosphatase (FMN) | FMN C17H19N4O9P + H2O => Phosphate + Riboflavin C17H20N4O6 | cytosol | 3.1.3.102, 3.1.3.2 | CLOINNGCF_022132425_11160 or CLOINNGCF_022132425_12055 or CLOINNGCF_022132425_14645 | -
GTPCII: GTP cyclohydrolase II | GTP + 3 H2O => 2 5 Diamino 6 hydroxy 4 5 phosphoribosylamino pyrimidine + Formate + 2 H+ + Diphosphate | cytosol | - | CLOINNGCF_022132425_11715 | -
DHPPDA: Diaminohydroxyphosphoribosylaminopyrimidine deaminase | 2 5 Diamino 6 hydroxy 4 5 phosphoribosylamino pyrimidine + H2O + H+ => 5-Amino-6-(5'-phosphoribosylamino)uracil + Ammonium | cytosol | - | CLOINNGCF_022132425_11705 | -

Genes: CLOINNGCF_022132425_11160, CLOINNGCF_022132425_12055, CLOINNGCF_022132425_14645, CLOINNGCF_022132425_11705, CLOINNGCF_022132425_11715